# Metabolic pathways - Pseudarthrobacter sulfonivorans (part 5 of 8)
KEGG pathway psul01100
Organism: Pseudarthrobacter sulfonivorans (Prokaryotes > Bacteria > Actinomycetota > Pseudarthrobacter)
Projected from a reference pathway through KEGG orthologs, so not all of it need apply to this organism.

Further reactions
4-Methylcatechol <=> 2-Hydroxy-5-methyl-cis,cis-muconic semialdehyde. 4-Methylcatechol + Oxygen <=> 2-Hydroxy-5-methyl-cis,cis-muconic semialdehyde (R05295, EC 1.13.11.2). Catalysed by catechol 2,3-dioxygenase: AU252_19380.
OPC8-CoA <=> trans-2-Enoyl-OPC8-CoA. OPC8-CoA + FAD <=> trans-2-Enoyl-OPC8-CoA + FADH2 (R07888, EC 1.3.3.6). Catalysed by acyl-CoA oxidase: AU252_21750.
3-Oxo-OPC8-CoA <=> OPC6-CoA. OPC6-CoA + Acetyl-CoA <=> CoA + 3-Oxo-OPC8-CoA (R07891, EC 2.3.1.16). Catalysed by acetyl-CoA acyltransferase: AU252_00950, AU252_02125.
OPC6-CoA <=> trans-2-Enoyl-OPC6-CoA. OPC6-CoA + FAD <=> trans-2-Enoyl-OPC6-CoA + FADH2 (R07892, EC 1.3.3.6). Catalysed by acyl-CoA oxidase: AU252_21750.
3-Oxo-OPC6-CoA <=> OPC4-CoA. OPC4-CoA + Acetyl-CoA <=> CoA + 3-Oxo-OPC6-CoA (R07895, EC 2.3.1.16). Catalysed by acetyl-CoA acyltransferase: AU252_00950, AU252_02125.
OPC4-CoA <=> trans-2-Enoyl-OPC4-CoA. OPC4-CoA + FAD <=> trans-2-Enoyl-OPC4-CoA + FADH2 (R07896, EC 1.3.3.6). Catalysed by acyl-CoA oxidase: AU252_21750.
3-Oxo-OPC4-CoA <=> (+)-7-Isojasmonic acid CoA. (+)-7-Isojasmonic acid CoA + Acetyl-CoA <=> CoA + 3-Oxo-OPC4-CoA (R07899, EC 2.3.1.16). Catalysed by acetyl-CoA acyltransferase: AU252_00950, AU252_02125.
(R)-3-Hydroxybutanoyl-CoA <=> Crotonoyl-CoA. (R)-3-Hydroxybutanoyl-CoA <=> Crotonoyl-CoA + H2O (R03027, EC 4.2.1.55). Catalysed by 3-hydroxybutyryl-CoA dehydratase: AU252_00650, AU252_00680.
2-Oxoglutarate <=> L-Glutamate. L-Glutamate + NADP+ + H2O <=> 2-Oxoglutarate + Ammonia + NADPH + H+ (R00248, EC 1.4.1.13, 1.4.1.4). Catalysed by glutamate dehydrogenase (NADP+): AU252_11940; glutamate synthase (NADPH) large chain: AU252_01915; glutamate synthase (NADPH) small chain: gltD (AU252_01910).
D-Erythrose 4-phosphate + Glycerone phosphate <=> Sedoheptulose 1,7-bisphosphate. Sedoheptulose 1,7-bisphosphate <=> Glycerone phosphate + D-Erythrose 4-phosphate (R01829, EC 4.1.2.13). Catalysed by fructose-bisphosphate aldolase, class II: AU252_07600, AU252_12930.
5'-Methylthioadenosine <=> S-Methyl-5-thio-D-ribose 1-phosphate. 5'-Methylthioadenosine + Orthophosphate <=> Adenine + S-Methyl-5-thio-D-ribose 1-phosphate (R01402, EC 2.4.2.28). Catalysed by purine-nucleoside/S-methyl-5'-thioadenosine phosphorylase / adenosine deaminase: AU252_02490.
Dolichyl phosphate D-mannose + [Protein]-L-serine <=> (Man)1 (Ser/Thr)1. Dolichyl phosphate D-mannose + [Protein]-L-serine <=> Dolichyl phosphate + G13027 (R07620, EC 2.4.1.109). Catalysed by dolichyl-phosphate-mannose-protein mannosyltransferase: AU252_04105.
L-2-Aminoadipate <=> 2-Oxoadipate. L-2-Aminoadipate + 2-Oxoglutarate <=> 2-Oxoadipate + L-Glutamate (R01939, EC 2.6.1.39). Catalysed by 2-aminoadipate transaminase: AU252_10910, AU252_13840.
D-Glycerate <=> 2-Phospho-D-glycerate. D-Glycerate + ATP <=> 2-Phospho-D-glycerate + ADP (R08572, EC 2.7.1.165). Catalysed by glycerate 2-kinase: AU252_09115, AU252_13565.
Malonyl-[acp] methyl ester <=> 3-Ketoglutaryl-[acp] methyl ester. Malonyl-[acp] methyl ester + Malonyl-[acyl-carrier protein] <=> 3-Ketoglutaryl-[acp] methyl ester + CO2 + Acyl-carrier protein (R10115, EC 2.3.1.179). Catalysed by 3-oxoacyl-[acyl-carrier-protein] synthase II: AU252_08675, AU252_19460.
3-Ketoglutaryl-[acp] methyl ester <=> 3-Hydroxyglutaryl-[acp] methyl ester. 3-Ketoglutaryl-[acp] methyl ester + NADPH + H+ <=> 3-Hydroxyglutaryl-[acp] methyl ester + NADP+ (R10116, EC 1.1.1.100). Catalysed by 3-oxoacyl-[acyl-carrier protein] reductase: AU252_00780, AU252_00955, AU252_21735, AU252_21835, AU252_21845.
Glutaryl-[acp] methyl ester <=> 3-Ketopimeloyl-[acp] methyl ester. Glutaryl-[acp] methyl ester + Malonyl-[acyl-carrier protein] <=> 3-Ketopimeloyl-[acp] methyl ester + CO2 + Acyl-carrier protein (R10119, EC 2.3.1.179). Catalysed by 3-oxoacyl-[acyl-carrier-protein] synthase II: AU252_08675, AU252_19460.
3-Ketopimeloyl-[acp] methyl ester <=> 3-Hydroxypimeloyl-[acp] methyl ester. 3-Ketopimeloyl-[acp] methyl ester + NADPH + H+ <=> 3-Hydroxypimeloyl-[acp] methyl ester + NADP+ (R10120, EC 1.1.1.100). Catalysed by 3-oxoacyl-[acyl-carrier protein] reductase: AU252_00780, AU252_00955, AU252_21735, AU252_21835, AU252_21845.
GTP <=> 2,5-Diamino-6-(5-phospho-D-ribosylamino)pyrimidin-4(3H)-one. GTP + 4 H2O <=> Formate + 2,5-Diamino-6-(5-phospho-D-ribosylamino)pyrimidin-4(3H)-one + 2 Orthophosphate (R00425, EC 3.5.4.25). Catalysed by GTP cyclohydrolase II: AU252_01985, AU252_20625.
2,5-Diamino-6-(5-phospho-D-ribosylamino)pyrimidin-4(3H)-one <=> 5-Amino-6-(5'-phosphoribosylamino)uracil. 2,5-Diamino-6-(5-phospho-D-ribosylamino)pyrimidin-4(3H)-one + H2O <=> 5-Amino-6-(5'-phosphoribosylamino)uracil + Ammonia (R03459, EC 3.5.4.26). Catalysed by diaminohydroxyphosphoribosylaminopyrimidine deaminase / 5-amino-6-(5-phosphoribosylamino)uracil reductase: AU252_02000.
5-Amino-6-(5'-phosphoribosylamino)uracil <=> 5-Amino-6-(5'-phospho-D-ribitylamino)uracil. 5-Amino-6-(5'-phospho-D-ribitylamino)uracil + NADP+ <=> 5-Amino-6-(5'-phosphoribosylamino)uracil + NADPH + H+ (R03458, EC 1.1.1.193). Catalysed by diaminohydroxyphosphoribosylaminopyrimidine deaminase / 5-amino-6-(5-phosphoribosylamino)uracil reductase: AU252_02000.
5-Amino-6-(1-D-ribitylamino)uracil + L-3,4-Dihydroxybutan-2-one 4-phosphate <=> 6,7-Dimethyl-8-(D-ribityl)lumazine. 5-Amino-6-(1-D-ribitylamino)uracil + L-3,4-Dihydroxybutan-2-one 4-phosphate <=> 6,7-Dimethyl-8-(D-ribityl)lumazine + 2 H2O + Orthophosphate (R04457, EC 2.5.1.78). Catalysed by 6,7-dimethyl-8-ribityllumazine synthase: AU252_01980.
6,7-Dimethyl-8-(D-ribityl)lumazine <=> Riboflavin. 2 6,7-Dimethyl-8-(D-ribityl)lumazine <=> Riboflavin + 5-Amino-6-(1-D-ribitylamino)uracil (R00066, EC 2.5.1.9). Catalysed by riboflavin synthase: AU252_01995.
Riboflavin <=> FMN. ATP + Riboflavin <=> ADP + FMN (R00549, EC 2.7.1.26). Catalysed by riboflavin kinase / FMN adenylyltransferase: AU252_03245.
FMN <=> FAD. ATP + FMN <=> Diphosphate + FAD (R00161, EC 2.7.7.2). Catalysed by riboflavin kinase / FMN adenylyltransferase: AU252_03245.
2-Methoxy-6-all-trans-polyprenyl-1,4-benzoquinol <=> 5-Methoxy-2-methyl-3-(all-trans-polyprenyl)benzene-1,4-diol. S-Adenosyl-L-methionine + 2-Methoxy-6-all-trans-polyprenyl-1,4-benzoquinol <=> S-Adenosyl-L-homocysteine + 5-Methoxy-2-methyl-3-(all-trans-polyprenyl)benzene-1,4-diol (R09737, EC 2.1.1.201). Catalysed by demethylmenaquinone methyltransferase / 2-methoxy-6-polyprenyl-1,4-benzoquinol methylase: AU252_15985.
UDP-glucose <=> UDP-glucuronate. UDP-glucose + H2O + 2 NAD+ <=> UDP-glucuronate + 2 NADH + 2 H+ (R00286, EC 1.1.1.22). Catalysed by UDPglucose 6-dehydrogenase: AU252_04710, AU252_15470.
Xylitol <=> D-Xylulose. Xylitol + NAD+ <=> D-Xylulose + NADH + H+ (R01896, EC 1.1.1.14). Catalysed by L-iditol 2-dehydrogenase: AU252_01730, AU252_13535.
D-Xylulose <=> D-Xylulose 5-phosphate. ATP + D-Xylulose <=> ADP + D-Xylulose 5-phosphate (R01639, EC 2.7.1.17). Catalysed by xylulokinase: AU252_01725, AU252_22395.
4-Methylbenzyl alcohol <=> p-Tolualdehyde. 4-Methylbenzyl alcohol + NAD+ <=> p-Tolualdehyde + NADH + H+ (R05282, EC 1.1.1.90). Catalysed by aryl-alcohol dehydrogenase: AU252_00360, AU252_00380, AU252_22685.
2-Methylbenzyl alcohol <=> 2-Methylbenzaldehyde. 2-Methylbenzyl alcohol + NAD+ <=> 2-Methylbenzaldehyde + NADH + H+ (R05348, EC 1.1.1.90). Catalysed by aryl-alcohol dehydrogenase: AU252_00360, AU252_00380, AU252_22685.
3-Methylbenzyl alcohol <=> 3-Methylbenzaldehyde. 3-Methylbenzyl alcohol + NAD+ <=> 3-Methylbenzaldehyde + NADH + H+ (R05347, EC 1.1.1.90). Catalysed by aryl-alcohol dehydrogenase: AU252_00360, AU252_00380, AU252_22685.
L-Galactose <=> L-Galactono-1,4-lactone. L-Galactose + NAD+ <=> L-Galactono-1,4-lactone + NADH + H+ (R07675, EC 1.1.1.122). Catalysed by D-threo-aldose 1-dehydrogenase: AU252_00180.
Oxaloacetate <=> L-Aspartate. L-Aspartate + 2-Oxoglutarate <=> Oxaloacetate + L-Glutamate (R00355, EC 2.6.1.1). Catalysed by aspartate aminotransferase: AU252_03265, AU252_16745; aspartate aminotransferase: AU252_20480.
Pyruvate <=> L-Alanine. L-Alanine + 2-Oxoglutarate <=> Pyruvate + L-Glutamate (R00258, EC 2.6.1.2). Catalysed by alanine-synthesizing transaminase: AU252_17580.
(6Z,9Z,12Z,15Z,18Z,21Z)-Tetracosahexaenoyl-CoA => (2E,6Z,9Z,12Z,15Z,18Z,21Z)-Tetracosaheptaenoyl-CoA. (6Z,9Z,12Z,15Z,18Z,21Z)-Tetracosahexaenoyl-CoA + Oxygen <=> (2E,6Z,9Z,12Z,15Z,18Z,21Z)-Tetracosaheptaenoyl-CoA + Hydrogen peroxide (R07934, EC 1.3.3.6). Catalysed by acyl-CoA oxidase: AU252_21750.
(6Z,9Z,12Z,15Z,18Z)-Tetracosapentaenoyl-CoA => (2E,6Z,9Z,12Z,15Z,18Z)-Tetracosahexaenoyl-CoA. (6Z,9Z,12Z,15Z,18Z)-Tetracosapentaenoyl-CoA + Oxygen <=> (2E,6Z,9Z,12Z,15Z,18Z)-Tetracosahexaenoyl-CoA + Hydrogen peroxide (R07950, EC 1.3.3.6). Catalysed by acyl-CoA oxidase: AU252_21750.
Anthraniloyl-CoA <=> 2-Methylquinolin-4-ol. Anthraniloyl-CoA + 2 Malonyl-CoA <=> 2-Methylquinolin-4-ol + 3 CO2 + 3 CoA (R12049, EC 2.3.1.-). Catalysed by acyl carrier protein: AU252_19465.
Indoleglycerol phosphate <=> Indole. Indoleglycerol phosphate <=> Indole + D-Glyceraldehyde 3-phosphate (R02340, EC 4.2.1.20). Catalysed by tryptophan synthase alpha chain: AU252_01925.
Acetate <=> Acetyl-CoA. ATP + Acetate + CoA <=> AMP + Diphosphate + Acetyl-CoA (R00235, EC 6.2.1.1). Catalysed by acetyl-CoA synthetase: AU252_07515, AU252_07780, AU252_14440.
L-Gulonate <=> L-Gulono-1,4-lactone. L-Gulono-1,4-lactone + H2O <=> L-Gulonate (R02933, EC 3.1.1.17). Catalysed by gluconolactonase: AU252_01010.
5,10-Methylenetetrahydrofolate <=> 5-Methyltetrahydrofolate. 5-Methyltetrahydrofolate + NAD+ <=> 5,10-Methylenetetrahydrofolate + NADH + H+ (R07168, EC 1.5.1.54). Catalysed by methylenetetrahydrofolate reductase (NADH): AU252_09455, AU252_20195.
2-Oxo-3-hydroxy-4-phosphobutanoate <=> O-Phospho-4-hydroxy-L-threonine. O-Phospho-4-hydroxy-L-threonine + 2-Oxoglutarate <=> 2-Oxo-3-hydroxy-4-phosphobutanoate + L-Glutamate (R05085, EC 2.6.1.52). Catalysed by phosphoserine aminotransferase: AU252_06200.
D-Galactonate <=> 2-Dehydro-3-deoxy-D-galactonate. D-Galactonate <=> 2-Dehydro-3-deoxy-D-galactonate + H2O (R03033, EC 4.2.1.6). Catalysed by galactonate dehydratase: AU252_14175.
Thiamin monophosphate <=> Thiamine. Thiamin monophosphate + H2O <=> Thiamine + Orthophosphate (R02135, EC 3.1.3.100). Catalysed by ribosome biogenesis GTPase / thiamine phosphate phosphatase: AU252_18495, AU252_22270.
2-trans,6-trans-Farnesal <=> Farnesoic acid. 2-trans,6-trans-Farnesal + NAD+ + H2O <=> Farnesoic acid + NADH + H+ (R08146, EC 1.2.1.3). Catalysed by aldehyde dehydrogenase (NAD+): AU252_01465, AU252_01555, AU252_12555.
3-Ureidopropionate <=> beta-Alanine. 3-Ureidopropionate + H2O <=> beta-Alanine + CO2 + Ammonia (R00905, EC 3.5.1.6). Catalysed by beta-ureidopropionase / N-carbamoyl-L-amino-acid hydrolase: AU252_09235, AU252_12410, AU252_22305.
(R)-3-Ureidoisobutyrate <=> (R)-3-Amino-2-methylpropanoate. (R)-3-Ureidoisobutyrate + H2O <=> (R)-3-Amino-2-methylpropanoate + CO2 + Ammonia (R04666, EC 3.5.1.6). Catalysed by beta-ureidopropionase / N-carbamoyl-L-amino-acid hydrolase: AU252_09235, AU252_12410, AU252_22305.
E-Phenylitaconyl-CoA <=> (2S)-[(R)-Hydroxy(phenyl)methyl]succinyl-CoA. E-Phenylitaconyl-CoA + H2O <=> (2S)-[(R)-Hydroxy(phenyl)methyl]succinyl-CoA (R05599, EC 4.2.1.180). Catalysed by (E)-benzylidenesuccinyl-CoA hydratase: AU252_00885.
L-Threonine <=> 2-Oxobutanoate. L-Threonine <=> 2-Oxobutanoate + Ammonia (R00996, EC 4.3.1.19). Catalysed by threonine dehydratase: AU252_04295, AU252_13625.
Ammonia <=> L-Glutamine. ATP + L-Glutamate + Ammonia <=> ADP + Orthophosphate + L-Glutamine (R00253, EC 6.3.1.2). Catalysed by glutamine synthetase: AU252_02395, AU252_02415, AU252_13155, AU252_13215.
Very-long-chain acyl-CoA <=> Very-long-chain alpha-carboxyacyl-CoA. ATP + Very-long-chain acyl-CoA + HCO3- <=> ADP + Orthophosphate + Very-long-chain alpha-carboxyacyl-CoA (R13256, EC 6.4.1.-). Catalysed by acetyl-CoA/propionyl-CoA/long-chain acyl-CoA carboxylase, biotin carboxylase, biotin carboxyl carrier protein: AU252_01380, AU252_03875, AU252_09860; propionyl-CoA/long-chain acyl-CoA carboxylase carboxyl transferase subunit: AU252_03835.
Chorismate <=> Anthranilate. Chorismate + Ammonia <=> Anthranilate + Pyruvate + H2O (R00985, EC 4.1.3.27). Catalysed by anthranilate synthase component I: AU252_01950.
Chorismate <=> Anthranilate. Chorismate + L-Glutamine <=> Anthranilate + Pyruvate + L-Glutamate (R00986, EC 4.1.3.27). Catalysed by anthranilate synthase component I: AU252_01950.
Anthranilate <=> N-(5-Phospho-D-ribosyl)anthranilate. N-(5-Phospho-D-ribosyl)anthranilate + Diphosphate <=> Anthranilate + 5-Phospho-alpha-D-ribose 1-diphosphate (R01073, EC 2.4.2.18). Catalysed by anthranilate phosphoribosyltransferase: AU252_21420.
N-(5-Phospho-D-ribosyl)anthranilate <=> 1-(2-Carboxyphenylamino)-1-deoxy-D-ribulose 5-phosphate (R03509, EC 5.3.1.24). Catalysed by phosphoribosylanthranilate isomerase: AU252_12125; phosphoribosyl isomerase A: AU252_03030.
1-(2-Carboxyphenylamino)-1-deoxy-D-ribulose 5-phosphate <=> Indoleglycerol phosphate. 1-(2-Carboxyphenylamino)-1-deoxy-D-ribulose 5-phosphate <=> Indoleglycerol phosphate + CO2 + H2O (R03508, EC 4.1.1.48). Catalysed by indole-3-glycerol phosphate synthase: AU252_01935.
Indoleglycerol phosphate <=> L-Tryptophan. L-Serine + Indoleglycerol phosphate <=> L-Tryptophan + D-Glyceraldehyde 3-phosphate + H2O (R02722, EC 4.2.1.20). Catalysed by tryptophan synthase alpha chain: AU252_01925.
L-Arginine <=> L-Ornithine + Urea. L-Arginine + H2O <=> L-Ornithine + Urea (R00551, EC 3.5.3.1). Catalysed by arginase: AU252_14065.
Propanoyl-CoA <=> Propenoyl-CoA. Propanoyl-CoA + Oxygen <=> Propenoyl-CoA + Hydrogen peroxide (R12356, EC 1.3.3.6). Catalysed by acyl-CoA oxidase: AU252_21750.
3-Oxopropanoate <=> Acetyl-CoA. 3-Oxopropanoate + CoA + NAD+ <=> Acetyl-CoA + CO2 + NADH + H+ (R00705, EC 1.2.1.18, 1.2.1.27). Catalysed by malonate-semialdehyde dehydrogenase (acetylating) / methylmalonate-semialdehyde dehydrogenase: AU252_07815.
3-Oxopropanoate <=> Acetyl-CoA. 3-Oxopropanoate + CoA + NADP+ <=> Acetyl-CoA + CO2 + NADPH + H+ (R00706, EC 1.2.1.18). Catalysed by malonate-semialdehyde dehydrogenase (acetylating) / methylmalonate-semialdehyde dehydrogenase: AU252_07815.
2-Hydroxycyclohexane-1-carbonyl-CoA <=> 2-Oxocyclohexane-1-carbonyl-CoA. 2-Hydroxycyclohexane-1-carbonyl-CoA + NAD+ <=> 2-Oxocyclohexane-1-carbonyl-CoA + NADH + H+ (R05582, EC 1.1.1.-). Catalysed by 2-hydroxycyclohexanecarboxyl-CoA dehydrogenase: AU252_12495.
L-Ribulose 5-phosphate <=> D-Xylulose 5-phosphate (R05850, EC 5.1.3.4). Catalysed by L-ribulose-5-phosphate 4-epimerase: AU252_22365.
D-Galacturonate <=> D-Tagaturonate (R01983, EC 5.3.1.12). Catalysed by glucuronate isomerase: AU252_07655.
Acetoacetate <=> (R)-3-Hydroxybutanoate. (R)-3-Hydroxybutanoate + NAD+ <=> Acetoacetate + NADH + H+ (R01361, EC 1.1.1.30). Catalysed by 3-hydroxybutyrate dehydrogenase: AU252_08130.
3-Aminopropanal <=> beta-Alanine. 3-Aminopropanal + NAD+ + H2O <=> beta-Alanine + NADH + H+ (R00904, EC 1.2.1.3). Catalysed by aldehyde dehydrogenase (NAD+): AU252_01465, AU252_01555, AU252_12555.
8-Amino-7-(carboxyamino)nonanoate <=> Dethiobiotin. 8-Amino-7-(carboxyamino)nonanoate + ATP <=> Dethiobiotin + ADP + Orthophosphate (R12934, EC 6.3.3.3). Catalysed by dethiobiotin synthetase: AU252_00625, AU252_22665.
L-Glutamate + L-Cysteine <=> gamma-L-Glutamyl-L-cysteine. ATP + L-Glutamate + L-Cysteine <=> ADP + Orthophosphate + gamma-L-Glutamyl-L-cysteine (R00894, EC 6.3.2.2). Catalysed by glutamate---cysteine ligase / carboxylate-amine ligase: AU252_11735, AU252_17355.
UDP-N-acetyl-2-amino-2-deoxy-D-glucuronate <=> UDP-2-acetamido-2-deoxy-alpha-D-ribo-hex-3-uluronate. UDP-N-acetyl-2-amino-2-deoxy-D-glucuronate + NAD+ <=> UDP-2-acetamido-2-deoxy-alpha-D-ribo-hex-3-uluronate + NADH + H+ (R10140, EC 1.1.1.335). Catalysed by UDP-N-acetyl-2-amino-2-deoxyglucuronate dehydrogenase: AU252_07695, AU252_09955.
1D-myo-Inositol 3-phosphate <=> myo-Inositol. 1D-myo-Inositol 3-phosphate + H2O <=> myo-Inositol + Orthophosphate (R01187, EC 3.1.3.25). Catalysed by myo-inositol-1(or 4)-monophosphatase: AU252_01745, AU252_03750, AU252_06085.
N4-Acetylaminobutanal <=> 4-Acetamidobutanoate. N4-Acetylaminobutanal + NAD+ + H2O <=> 4-Acetamidobutanoate + NADH + H+ (R05050, EC 1.2.1.3). Catalysed by aldehyde dehydrogenase (NAD+): AU252_01465, AU252_01555, AU252_12555.
1-Acyl-sn-glycerol 3-phosphate <=> Phosphatidate. Phosphatidate + CoA <=> 1-Acyl-sn-glycerol 3-phosphate + Acyl-CoA (R02241, EC 2.3.1.51). Catalysed by 1-acyl-sn-glycerol-3-phosphate acyltransferase: AU252_02600, AU252_02685, AU252_22040.
2-Hydroxy-7-methoxy-5-methyl-1-naphthoate <=> 2-Hydroxy-7-methoxy-5-methyl-1-naphthoyl-CoA. ATP + 2-Hydroxy-7-methoxy-5-methyl-1-naphthoate + CoA <=> AMP + Diphosphate + 2-Hydroxy-7-methoxy-5-methyl-1-naphthoyl-CoA (R10771, EC 6.2.1.43). Catalysed by 2-hydroxy-7-methoxy-5-methyl-1-naphthoate---CoA ligase: AU252_00410.
2,5-Dioxopentanoate <=> 2-Oxoglutarate. 2,5-Dioxopentanoate + NADP+ + H2O <=> 2-Oxoglutarate + NADPH + H+ (R00264, EC 1.2.1.3). Catalysed by aldehyde dehydrogenase (NAD+): AU252_01465, AU252_01555, AU252_12555.
(S)-1-Pyrroline-5-carboxylate <=> L-Proline. L-Proline + NAD+ <=> (S)-1-Pyrroline-5-carboxylate + NADH + H+ (R01248, EC 1.5.1.2). Catalysed by pyrroline-5-carboxylate reductase: AU252_14565.
Benzyl alcohol <=> Benzaldehyde. Benzyl alcohol + NAD+ <=> Benzaldehyde + NADH + H+ (R01763, EC 1.1.1.90). Catalysed by aryl-alcohol dehydrogenase: AU252_00360, AU252_00380, AU252_22685.
Phosphatidate <=> CDP-diacylglycerol. CTP + Phosphatidate <=> Diphosphate + CDP-diacylglycerol (R01799, EC 2.7.7.41). Catalysed by phosphatidate cytidylyltransferase: AU252_03500.
Dihydrolipoylprotein <=> Enzyme N6-(dihydrolipoyl)lysine. Dihydrolipoylprotein + Lipoyl-carrier protein E2 <=> Glycine cleavage system H + Enzyme N6-(dihydrolipoyl)lysine (R12432, EC 2.3.1.204). Catalysed by lipoyl-[GcvH]:protein N-lipoyltransferase: AU252_20700.
L-Arogenate <=> L-Phenylalanine. L-Arogenate <=> L-Phenylalanine + H2O + CO2 (R00691, EC 4.2.1.51). Catalysed by prephenate dehydratase: AU252_09030, AU252_11905.
D-Arginine <=> 5-Guanidino-2-oxopentanoate. D-Arginine + Acceptor + H2O <=> 5-Guanidino-2-oxopentanoate + Ammonia + Reduced acceptor (R11018, EC 1.4.99.6). Catalysed by D-arginine dehydrogenase: AU252_03685.
UDP-alpha-D-galactose <=> UDP-alpha-D-galactofuranose (R00505, EC 5.4.99.9). Catalysed by UDP-galactopyranose mutase: AU252_18315.
Hexadecanoic acid <=> Palmitoyl-CoA. ATP + Hexadecanoic acid + CoA <=> AMP + Palmitoyl-CoA + Diphosphate (R01280, EC 6.2.1.3). Catalysed by long-chain-fatty-acid---CoA ligase: AU252_01265, AU252_01655, AU252_02625.
D-Ribose 5-phosphate <=> 5-Phospho-alpha-D-ribose 1-diphosphate. ATP + D-Ribose 5-phosphate <=> AMP + 5-Phospho-alpha-D-ribose 1-diphosphate (R01049, EC 2.7.6.1). Catalysed by ribose-phosphate pyrophosphokinase: AU252_04035.
D-Ribose 5-phosphate + D-Glyceraldehyde 3-phosphate + L-Glutamine <=> Pyridoxal phosphate. D-Ribose 5-phosphate + D-Glyceraldehyde 3-phosphate + L-Glutamine <=> Pyridoxal phosphate + L-Glutamate + 3 H2O + Orthophosphate (R10089, EC 4.3.3.6). Catalysed by pyridoxal 5'-phosphate synthase pdxS subunit: AU252_09390, AU252_20765; pyridoxal 5'-phosphate synthase pdxT subunit: AU252_20790.
2-Oxoadipate <=> Glutaryl-CoA. 2-Oxoadipate + CoA + NAD+ <=> Glutaryl-CoA + CO2 + NADH + H+ (R01933, EC 1.2.1.-). Catalysed by dihydrolipoyl dehydrogenase: AU252_02335.
3-Dehydroshikimate <=> 3,4-Dihydroxybenzoate. 3-Dehydroshikimate <=> 3,4-Dihydroxybenzoate + H2O (R01627, EC 4.2.1.118). Catalysed by 3-dehydroshikimate dehydratase: AU252_10735.
Cadaverine <=> N-Hydroxycadaverine. Cadaverine + FADH2 + Oxygen <=> N-Hydroxycadaverine + FAD + H2O (R13598, EC 1.14.13.-). Catalysed by putrescine/cadaverine/1,3-diaminopropane N-hydroxylase: AU252_08390.
Malonyl-[acyl-carrier protein] + Hexadecanoyl-[acp] <=> 3-Oxostearoyl-[acp]. Hexadecanoyl-[acp] + Malonyl-[acyl-carrier protein] <=> 3-Oxostearoyl-[acp] + Acyl-carrier protein + CO2 (R07762, EC 2.3.1.179). Catalysed by 3-oxoacyl-[acyl-carrier-protein] synthase II: AU252_08675, AU252_19460.
3-Oxostearoyl-[acp] <=> (3R)-3-Hydroxyoctadecanoyl-[acyl-carrier protein]. 3-Oxostearoyl-[acp] + NADPH + H+ <=> (3R)-3-Hydroxyoctadecanoyl-[acyl-carrier protein] + NADP+ (R07763, EC 1.1.1.100). Catalysed by 3-oxoacyl-[acyl-carrier protein] reductase: AU252_00780, AU252_00955, AU252_21735, AU252_21835, AU252_21845.
Octanoic acid <=> [Lipoyl-carrier protein E2]-N6-octanoyl-L-lysine. ATP + Octanoic acid + Lipoyl-carrier protein E2 <=> [Lipoyl-carrier protein E2]-N6-octanoyl-L-lysine + AMP + Diphosphate (R12429, EC 6.3.1.20). Catalysed by lipoate---protein ligase: AU252_21800.
Retinol <=> Retinal. Retinol + NAD+ <=> Retinal + NADH + H+ (R02124, EC 1.1.1.1). Catalysed by alcohol dehydrogenase, propanol-preferring: AU252_16205.
CoA <=> Acyl-carrier protein. CoA + Apo-[acyl-carrier protein] <=> Adenosine 3',5'-bisphosphate + Acyl-carrier protein (R01625, EC 2.7.8.7, 2.7.8.-). Catalysed by holo-[acyl-carrier protein] synthase: AU252_17190; 4'-phosphopantetheinyl transferase: AU252_02930.
Acetoacetyl-CoA <=> Acetoacetate. Succinyl-CoA + Acetoacetate <=> Succinate + Acetoacetyl-CoA (R00410, EC 2.8.3.5). Catalysed by 3-oxoacid CoA-transferase subunit A: AU252_03415, AU252_07725; 3-oxoacid CoA-transferase subunit B: AU252_03410, AU252_07730.
Acetoacetyl-CoA <=> (S)-3-Hydroxybutanoyl-CoA. (S)-3-Hydroxybutanoyl-CoA + NADP+ <=> Acetoacetyl-CoA + NADPH + H+ (R01976, EC 1.1.1.157). Catalysed by 3-hydroxybutyryl-CoA dehydrogenase: AU252_00320, AU252_15015, AU252_20970.
3-Oxopropanoate <=> beta-Alanine. beta-Alanine + 2-Oxoglutarate <=> 3-Oxopropanoate + L-Glutamate (R00908, EC 2.6.1.19). Catalysed by 4-aminobutyrate aminotransferase / (S)-3-amino-2-methylpropionate transaminase / 5-aminovalerate transaminase: AU252_16125.
Propanoyl-CoA <=> Propanoyl phosphate. Propanoyl-CoA + Orthophosphate <=> Propanoyl phosphate + CoA (R00921, EC 2.3.1.8). Catalysed by phosphate acetyltransferase: AU252_15080.
Propanoyl-CoA <=> 2-Methylacetoacetyl-CoA. Propanoyl-CoA + Acetyl-CoA <=> CoA + 2-Methylacetoacetyl-CoA (R00927, EC 2.3.1.16). Catalysed by acetyl-CoA acyltransferase: AU252_00950, AU252_02125.
Propanoyl-CoA <=> Enzyme N6-(S-propyldihydrolipoyl)lysine. Propanoyl-CoA + Enzyme N6-(dihydrolipoyl)lysine <=> CoA + Enzyme N6-(S-propyldihydrolipoyl)lysine (R10998, EC 2.3.1.168). Catalysed by 2-oxoisovalerate dehydrogenase E2 component (dihydrolipoyl transacylase): AU252_03440, AU252_10890, AU252_15600.
2-Chloro-3-oxoadipate <=> 2,5-Dichloro-4-oxohex-2-enedioate. 2,5-Dichloro-4-oxohex-2-enedioate + 2 NADH + 2 H+ <=> 2-Chloro-3-oxoadipate + Hydrochloric acid + 2 NAD+ (R06848, EC 1.3.1.32). Catalysed by maleylacetate reductase: AU252_01495.
2,5-Dichloro-4-oxohex-2-enedioate <=> 2,5-Dichloro-carboxymethylenebut-2-en-4-olide. 2,5-Dichloro-carboxymethylenebut-2-en-4-olide + H2O <=> 2,5-Dichloro-4-oxohex-2-enedioate (R06835, EC 3.1.1.45). Catalysed by carboxymethylenebutenolidase: AU252_14985, AU252_20630.
Fumarate <=> L-Aspartate. L-Aspartate <=> Fumarate + Ammonia (R00490, EC 4.3.1.1). Catalysed by aspartate ammonia-lyase: aspA (AU252_11135).
L-Glutamate <=> L-Glutamine. L-Glutamine + H2O <=> L-Glutamate + Ammonia (R00256, EC 3.5.1.2, 6.3.5.5). Catalysed by glutaminase: AU252_12440; carbamoyl-phosphate synthase large subunit: carB; carbamoyl-phosphate synthase small subunit: AU252_21015; phosphoribosylformylglycinamidine synthase subunit PurQ / glutaminase: AU252_07470.
L-Glutamate <=> D-Glutamate (R00260, EC 5.1.1.3). Catalysed by glutamate racemase: AU252_18850.
2-Oxoglutarate <=> L-Glutamate. 2 L-Glutamate + NADP+ <=> L-Glutamine + 2-Oxoglutarate + NADPH + H+ (R00114, EC 1.4.1.13). Catalysed by glutamate synthase (NADPH) large chain: AU252_01915; glutamate synthase (NADPH) small chain: gltD.
L-Glutamate <=> (S)-1-Pyrroline-5-carboxylate. (S)-1-Pyrroline-5-carboxylate + NAD+ + 2 H2O <=> L-Glutamate + NADH + H+ (R00707, EC 1.2.1.88). Catalysed by RHH-type transcriptional regulator, proline utilization regulon repressor / proline dehydrogenase / delta 1-pyrroline-5-carboxylate dehydrogenase: AU252_11615.
2-Oxoglutarate <=> L-Glutamate. L-Glutamate + NAD+ + H2O <=> 2-Oxoglutarate + Ammonia + NADH + H+ (R00243, EC 1.4.1.2). Catalysed by glutamate dehydrogenase: AU252_10845, AU252_18290.
Glycine + 2-Oxoglutarate <=> Glyoxylate + L-Glutamate. Glycine + H2O + Oxygen <=> Glyoxylate + Ammonia + Hydrogen peroxide (R00366, EC 1.4.3.3). Catalysed by D-amino-acid oxidase: AU252_09265, AU252_13920.
Glyoxylate <=> 2-Hydroxy-3-oxopropanoate. 2 Glyoxylate <=> 2-Hydroxy-3-oxopropanoate + CO2 (R00013, EC 4.1.1.47). Catalysed by tartronate-semialdehyde synthase: AU252_13570.
(4R)-4-Hydroxy-2-oxoglutarate <=> L-erythro-4-Hydroxyglutamate. L-erythro-4-Hydroxyglutamate + 2-Oxoglutarate <=> (4R)-4-Hydroxy-2-oxoglutarate + L-Glutamate (R05052, EC 2.6.1.1). Catalysed by aspartate aminotransferase: AU252_03265, AU252_16745; aspartate aminotransferase: AU252_20480.
L-erythro-4-Hydroxyglutamate <=> L-1-Pyrroline-3-hydroxy-5-carboxylate. L-1-Pyrroline-3-hydroxy-5-carboxylate + NAD+ + 2 H2O <=> L-erythro-4-Hydroxyglutamate + NADH + H+ (R04444, EC 1.2.1.88). Catalysed by RHH-type transcriptional regulator, proline utilization regulon repressor / proline dehydrogenase / delta 1-pyrroline-5-carboxylate dehydrogenase: AU252_11615.
L-erythro-4-Hydroxyglutamate <=> L-1-Pyrroline-3-hydroxy-5-carboxylate. L-1-Pyrroline-3-hydroxy-5-carboxylate + NADP+ + 2 H2O <=> L-erythro-4-Hydroxyglutamate + NADPH + H+ (R04445, EC 1.2.1.88). Catalysed by RHH-type transcriptional regulator, proline utilization regulon repressor / proline dehydrogenase / delta 1-pyrroline-5-carboxylate dehydrogenase: AU252_11615.
L-erythro-4-Hydroxyglutamate <=> L-4-Hydroxyglutamate semialdehyde. L-erythro-4-Hydroxyglutamate + NADH + H+ <=> L-4-Hydroxyglutamate semialdehyde + NAD+ + H2O (R05051, EC 1.2.1.88). Catalysed by RHH-type transcriptional regulator, proline utilization regulon repressor / proline dehydrogenase / delta 1-pyrroline-5-carboxylate dehydrogenase: AU252_11615.
Glyoxylate <=> Glycolate. Glycolate + Acceptor <=> Glyoxylate + Reduced acceptor (R00476, EC 1.1.99.14). Catalysed by glycolate dehydrogenase FAD-linked subunit: AU252_06485.
L-Serine + Glyoxylate <=> Glycine + Hydroxypyruvate. L-Serine + Pyruvate <=> Hydroxypyruvate + L-Alanine (R00585, EC 2.6.1.51). Catalysed by alanine-glyoxylate transaminase / serine-glyoxylate transaminase / serine-pyruvate transaminase: AU252_02735.
Pyridoxine <=> Pyridoxine phosphate. ATP + Pyridoxine <=> ADP + Pyridoxine phosphate (R01909, EC 2.7.1.35). Catalysed by pyridoxine kinase: AU252_07150.
Hydroxypyruvate <=> 2-Hydroxy-3-oxopropanoate (R01394, EC 5.3.1.22). Catalysed by hydroxypyruvate isomerase: AU252_05930, AU252_13580.
Glycine <=> L-2-Amino-3-oxobutanoic acid. Acetyl-CoA + Glycine <=> CoA + L-2-Amino-3-oxobutanoic acid (R00371, EC 2.3.1.29). Catalysed by glycine C-acetyltransferase: AU252_03690.
Glycine <=> L-Threonine. L-Threonine <=> Glycine + Acetaldehyde (R00751, EC 4.1.2.48). Catalysed by threonine aldolase: AU252_02110.
L-Threonine <=> L-2-Amino-3-oxobutanoic acid. L-Threonine + NAD+ <=> L-2-Amino-3-oxobutanoic acid + NADH + H+ (R01465, EC 1.1.1.103). Catalysed by threonine 3-dehydrogenase: tdh (AU252_03695).
Pyruvate <=> (S)-Lactate. (S)-Lactate + 2 Ferricytochrome c <=> Pyruvate + 2 Ferrocytochrome c + 2 H+ (R00196, EC 1.1.2.3). Catalysed by L-lactate dehydrogenase (cytochrome): AU252_14590.
Acetate <=> Acetyl-CoA. ATP + Acetate + CoA <=> ADP + Acetyl-CoA + Orthophosphate (R00229, EC 6.2.1.13). Catalysed by acetate---CoA ligase (ADP-forming): AU252_00405.
Acetate <=> Acetyl adenylate. ATP + Acetate <=> Diphosphate + Acetyl adenylate (R00316, EC 6.2.1.1). Catalysed by acetyl-CoA synthetase: AU252_07515, AU252_07780, AU252_14440.
Acetyl adenylate <=> Acetyl-CoA. Acetyl adenylate + CoA <=> AMP + Acetyl-CoA (R00236, EC 6.2.1.1). Catalysed by acetyl-CoA synthetase: AU252_07515, AU252_07780, AU252_14440.
Acetaldehyde <=> Acetate. Acetaldehyde + NAD+ + H2O <=> Acetate + NADH + H+ (R00710, EC 1.2.1.3). Catalysed by aldehyde dehydrogenase (NAD+): AU252_01465, AU252_01555, AU252_12555.
Acetaldehyde <=> Acetate. Acetaldehyde + NADP+ + H2O <=> Acetate + NADPH + H+ (R00711, EC 1.2.1.-). Catalysed by aldehyde dehydrogenase: AU252_12650, AU252_16200.
Acetyl phosphate <=> Acetate. Acetyl phosphate + H2O <=> Acetate + Orthophosphate (R00317, EC 3.6.1.7). Catalysed by acylphosphatase: AU252_05720.
